Halo_GEM_v2 (Halo-GEM): Glycerophospholipid metabolism
Organism: an organism that the file does not name
6 reactions and 2 genes.

- FAD + Glycerol 3-phosphate <=> Dihydroxyacetone phosphate + FADH2 in the cytosol. sn-Glycerol-3-phosphate:(acceptor) 2-oxidoreductase (EC 1.1.5.3), encoded by TD01GL002131.
- Phosphatidylcholine + H2O => Fatty acid + 1-Acyl-sn-glycero-3-phosphocholine in the cytosol. phosphatidylcholine 2-acylhydrolase (EC 3.1.1.4), encoded by TD01GL001207.
- Phosphatidylcholine + H2O => Fatty acid + 2-Acyl-sn-glycero-3-phosphocholine in the cytosol. phosphatidylcholine 1-acylhydrolase (EC 3.1.1.32), encoded by TD01GL001207.
- Phosphatidylethanolamine + H2O => Fatty acid + 1-Acyl-sn-glycero-3-phosphoethanolamine in the cytosol. phosphatidylethanolamine 2-acylhydrolase (EC 3.1.1.4), encoded by TD01GL001207.
- Phosphatidylethanolamine + H2O => Fatty acid + 2-Acyl-sn-glycero-3-phosphoethanolamine in the cytosol. phosphatidylethanolamine 1-acylhydrolase (EC 3.1.1.32), encoded by TD01GL001207.
- Phosphatidylserine + H2O => Fatty acid + 2-Acyl-sn-glycero-3-phosphoserine in the cytosol. phosphatidylserine 1-acylhydrolase (EC 3.1.1.32), encoded by TD01GL001207.

Genes: TD01GL002131, TD01GL001207